Pathway: Taurine and hypotaurine metabolism - Methanobacterium sp. ERen5
KEGG pathway meer00430
Organism: Methanobacterium sp. ERen5 (Prokaryotes > Archaea > Methanobacteriota > Methanobacterium)
Genes are placed on KEGG's reference pathway by orthology. The organism may not use every step.
Class: Metabolism > Metabolism of other amino acids

Reactions:
L-Cysteate => Taurine. L-Cysteate <=> Taurine + CO2 (R01682, EC 4.1.1.15). Catalysed by glutamate decarboxylase: NKF70_12005, NKF70_13395.
L-Alanine <=> Pyruvate. L-Alanine + NAD+ + H2O <=> Pyruvate + Ammonia + NADH + H+ (R00396, EC 1.4.1.1). Catalysed by alanine dehydrogenase: ala (NKF70_06910).
3-Sulfino-L-alanine => Hypotaurine. 3-Sulfino-L-alanine <=> Hypotaurine + CO2 (R02466, EC 4.1.1.15). Catalysed by glutamate decarboxylase: NKF70_12005, NKF70_13395.
